SRR9206474.asm1 (Gibbons-Lab/2021_microbiome_course_data): Terpenoid backbone biosynthesis
Organism: an organism or community that the file does not name
3 reactions and 3 genes.
The model file names no subsystems; reactions are grouped by the subsystem or pathway that their identifiers have in BiGG, VMH, KEGG or MetaCyc, so a group may be only a fragment of its pathway.

reaction | equation | compartment | EC | gene rule | PMID
GGTT: Geranylgeranyltranstransferase | Geranylgeranyl diphosphate + Isopentenyl diphosphate → All trans Pentaprenyl diphosphate + Diphosphate | cytosol | 2.5.1.81 | k141_243_8 or k141_636_113 | -
PPTT: Trans pentaprenyltranstransferase | Isopentenyl diphosphate + All trans Pentaprenyl diphosphate → All trans Hexaprenyl diphosphate + Diphosphate | cytosol | 2.5.1.- | k141_243_8 | -
MECDPDH_syn: 2C-methyl-D-erythritol 2,4 cyclodiphosphate dehydratase | 2-C-methyl-D-erythritol 2,4-cyclodiphosphate + Nicotinamide adenine dinucleotide phosphate - reduced → 1-hydroxy-2-methyl-2-(E)-butenyl 4-diphosphate + H2O + Nicotinamide adenine dinucleotide phosphate | cytosol | - | k141_479_52 | -